One subsystem of AGORA2 Streptococcus pneumoniae 2070005, a genome-scale metabolic model of Streptococcus pneumoniae 2070005, version 2.01: 54 reactions and 25 genes.

1. Adenylate Kinase, EC 2.7.4.3
   AMP + ATP ⇌ 2 ADP  (cytosol)
   Genes: 914139.3.279_17.peg

2. adenylate kinase (Inorganic triphosphate), EC 2.7.4.3
   AMP + triphosphate(5-) ⇌ ADP + Diphosphate  (cytosol)
   Genes: AMCSP11_RS04730

3. Adentylate Kinase (GTP), EC 2.7.4.10, 2.7.4.4
   AMP + GTP ⇌ ADP + GDP  (cytosol)
   Genes: 914139.3.279_17.peg

4. Adenylate Cyclase, EC 4.6.1.1
   ATP → 3,5-cyclic AMP(1-) + Diphosphate  (cytosol)
   Genes: AMCSP11_RS08600 or AMCSP11_RS08600

5. ADPribose Diphosphatase, EC 3.6.1.13
   ADPribose + H2O → AMP + 2 H+ + alpha-D-Ribose 5-phosphate  (cytosol)
   Genes: AMCSP11_RS08085

6. 3, 5-Bisphosphate Nucleotidase, EC 3.1.3.7, 3.1.3.97
   H2O + adenosine 3,5-bismonophosphate(4-) → AMP + phosphate  (cytosol)

7. ATPcytidine 5-Phosphotransferase, EC 2.7.1.213, 2.7.1.48
   ATP + Cytidine → ADP + CMP + H+  (cytosol)
   Genes: AMCSP11_RS09200

8. cytidine kinase (GTP), EC 2.7.1.213, 2.7.1.48
   Cytidine + GTP → CMP + GDP + H+  (cytosol)
   Genes: AMCSP11_RS09200

9. Cytidylate Kinase (CMP), EC 2.7.4.14, 2.7.4.25
   ATP + CMP ⇌ ADP + CDP  (cytosol)
   Genes: AMCSP11_RS10785

10. adenylate kinase (CTP)
   AMP + CTP ⇌ ADP + CDP  (cytosol)
   Genes: 914139.3.279_17.peg

11. Nucleoside-Diphosphate Kinase (ATP:CDP), EC 2.7.4.6
   ATP + CDP ⇌ ADP + CTP  (cytosol)
   Genes: AMCSP11_RS12490

12. ribonucleoside-triphosphate reductase (CTP), EC 1.17.4.2
   CTP + Reduced thioredoxin → dCTP + H2O + Oxidized thioredoxin  (cytosol)
   Genes: AMCSP11_RS04595

13. adenylate kinase (dCTP)
   AMP + dCTP ⇌ ADP + dCDP  (cytosol)
   Genes: 914139.3.279_17.peg

14. Cytidylate Kinase (dCMP), EC 2.7.4.13, 2.7.4.14, 2.7.4.25
   ATP + dCMP ⇌ ADP + dCDP  (cytosol)
   Genes: AMCSP11_RS10785

15. Nucleoside-Diphosphate Kinase (ATP:dCDP), EC 2.7.4.6
   ATP + dCDP ⇌ ADP + dCTP  (cytosol)
   Genes: AMCSP11_RS12490

16. Ribonucleoside-Diphosphate Reductase (CDP), EC 1.17.4.1
   CDP + Reduced thioredoxin → dCDP + H2O + Oxidized thioredoxin  (cytosol)
   Genes: AMCSP11_RS09070 and AMCSP11_RS09075 and AMCSP11_RS04460

17. Deoxyguanylate Kinase (dGMP:ATP), EC 2.7.4.12, 2.7.4.13, 2.7.4.8
   ATP + dGMP ⇌ ADP + dGDP  (cytosol)
   Genes: AMCSP11_RS11400

18. adenylate kinase (dGTP)
   AMP + dGTP ⇌ ADP + dGDP  (cytosol)
   Genes: 914139.3.279_17.peg

19. Nucleoside-Diphosphate Kinase (ATP:dGDP), EC 2.7.4.6
   ATP + dGDP ⇌ ADP + dGTP  (cytosol)
   Genes: AMCSP11_RS12490

20. Deoxyuridine Kinase (ATP:Deoxyuridine), EC 2.7.1.145, 2.7.1.21
   ATP + Deoxyuridine → ADP + dUMP + H+  (cytosol)
   Genes: AMCSP11_RS08240

21. Thymidylate Synthase, EC 2.1.1.45
   dUMP + 5,10-Methylenetetrahydrofolate → 7,8-Dihydrofolate + dTMP  (cytosol)
   Genes: 914139.3.686_20.peg

22. DTMP Kinase, EC 2.7.4.12, 2.7.4.13, 2.7.4.9
   ATP + dTMP → ADP + dTDP  (cytosol)
   Genes: AMCSP11_RS07815

23. adenylate kinase (dTTP)
   AMP + dTTP ⇌ ADP + dTDP  (cytosol)
   Genes: 914139.3.279_17.peg

24. Nucleoside-Diphosphate Kinase (ATP:dTDP), EC 2.7.4.6
   ATP + dTDP ⇌ ADP + dTTP  (cytosol)
   Genes: AMCSP11_RS12490

25. Deoxyuridine Phosphorylase, EC 2.4.2.1, 2.4.2.2, 2.4.2.3, 2.4.2.4
   Deoxyuridine + phosphate ⇌ 2-Deoxy-D-ribose 1-phosphate + uracil  (cytosol)
   Genes: (AMCSP11_RS07345 or AMCSP11_RS07325) or AMCSP11_RS07375

26. Nucleoside-Diphosphate Kinase (ATP:GDP), EC 2.7.4.6
   ATP + GDP ⇌ ADP + GTP  (cytosol)
   Genes: AMCSP11_RS12490

27. Nucleoside-Diphosphate Kinase (ATP:UDP), EC 2.7.4.6
   ATP + UDP ⇌ ADP + UTP  (cytosol)
   Genes: 914139.3.1915_16.peg

28. CTP Synthase (NH3), EC 6.3.4.2
   ATP + Ammonium + UTP → ADP + CTP + 2 H+ + phosphate  (cytosol)
   Genes: AMCSP11_RS05920

29. UTPcytidine 5-phosphotransferase, EC 2.7.1.48
   Cytidine + UTP → CMP + H+ + UDP  (cytosol)
   Genes: AMCSP11_RS09200

30. ribonucleoside-triphosphate reductase (UTP), EC 1.17.4.2
   Reduced thioredoxin + UTP → dUTP + H2O + Oxidized thioredoxin  (cytosol)
   Genes: AMCSP11_RS04595

31. adenylate kinase (dUTP)
   AMP + dUTP ⇌ ADP + dUDP  (cytosol)
   Genes: 914139.3.279_17.peg

32. Nucleoside-Diphosphate Kinase (ATP:dUDP), EC 2.7.4.6
   ATP + dUDP ⇌ ADP + dUTP  (cytosol)
   Genes: AMCSP11_RS12490

33. Uridine triphosphate:AMP phosphotransferase, EC 2.7.4.10
   AMP + UTP ⇌ ADP + UDP  (cytosol)
   Genes: 914139.3.279_17.peg

34. guanosine-3,5-bis(diphosphate) 3-diphosphatase, EC 3.1.7.2
   H2O + Guanosine 3,5-bis(diphosphate) → GDP + Diphosphate  (cytosol)
   Genes: AMCSP11_RS03420

35. Purine-Nucleoside Phosphorylase (Adenosine), EC 2.4.2.1
   Adenosine + phosphate ⇌ Adenine + alpha-D-Ribose 1-phosphate  (cytosol)
   Genes: AMCSP11_RS07325 or AMCSP11_RS07345

36. Purine-Nucleoside Phosphorylase (Xanthosine), EC 2.4.2.-, 2.4.2.1
   phosphate + xanthosine ⇌ alpha-D-Ribose 1-phosphate + Xanthine  (cytosol)
   Genes: AMCSP11_RS07325 or AMCSP11_RS07345

37. Ribonucleoside-Diphosphate Reductase (ADP), EC 1.17.4.1
   ADP + Reduced thioredoxin → dADP + H2O + Oxidized thioredoxin  (cytosol)
   Genes: AMCSP11_RS09075 and AMCSP11_RS09070 and AMCSP11_RS04460

38. adenylate kinase (dATP)
   AMP + dATP ⇌ ADP + dADP  (cytosol)
   Genes: 914139.3.279_17.peg

39. guanylate kinase (GMPdATP), EC 2.7.4.8
   dATP + GMP ⇌ dADP + GDP  (cytosol)
   Genes: AMCSP11_RS11400

40. Nucleoside-Diphosphate Kinase (ATP:dADP), EC 2.7.4.6
   ATP + dADP ⇌ ADP + dATP  (cytosol)
   Genes: AMCSP11_RS12490

41. ATP:AMP Phosphotransferase Ec:2.7.4.11
   ATP + dAMP(2-) ⇌ ADP + dADP  (cytosol)
   Genes: AMCSP11_RS04730

42. Ribonucleoside-Diphosphate Reductase (GDP), EC 1.17.4.1
   GDP + Reduced thioredoxin → dGDP + H2O + Oxidized thioredoxin  (cytosol)
   Genes: AMCSP11_RS09070 and AMCSP11_RS09075 and AMCSP11_RS04460

43. Ribonucleoside-Diphosphate Reductase (UDP), EC 1.17.4.1
   Reduced thioredoxin + UDP → dUDP + H2O + Oxidized thioredoxin  (cytosol)
   Genes: AMCSP11_RS09070 and AMCSP11_RS09075 and AMCSP11_RS04460

44. ribonucleoside-triphosphate reductase (ATP), EC 1.17.4.2
   ATP + Reduced thioredoxin → dATP + H2O + Oxidized thioredoxin  (cytosol)
   Genes: AMCSP11_RS04595

45. ribonucleoside-triphosphate reductase (GTP), EC 1.17.4.2
   GTP + Reduced thioredoxin → dGTP + H2O + Oxidized thioredoxin  (cytosol)
   Genes: AMCSP11_RS04595

46. Thymidine Kinase (ATP:Thymidine), EC 2.7.1.145, 2.7.1.21
   ATP + Thymidine → ADP + dTMP + H+  (cytosol)
   Genes: AMCSP11_RS08240

47. UMP Kinase, EC 2.7.4.14, 2.7.4.22, 2.7.4.4
   ATP + UMP ⇌ ADP + UDP  (cytosol)

48. Adenylosuccinate Synthase, EC 6.3.4.4
   L-aspartate + GTP + IMP → N6-(1,2-Dicarboxyethyl)-AMP + GDP + 2 H+ + phosphate  (cytosol)
   Genes: 914139.3.77.peg

49. ITPcytidine 5-phosphotransferase, EC 2.7.4.14
   Cytidine + ITP(3-) → CMP + H+ + IDP(3-)  (cytosol)
   Genes: AMCSP11_RS10785

50. Nucleoside-Diphosphate Kinase (ATP:IDP), EC 2.7.4.6
   ATP + IDP(3-) ⇌ ADP + ITP(3-)  (cytosol)
   Genes: AMCSP11_RS12490

51. Guanylate Kinase (GMP:ATP), EC 2.7.4.8
   ATP + GMP ⇌ ADP + GDP  (cytosol)
   Genes: AMCSP11_RS11400

52. GMP Reductase, EC 1.7.1.7
   GMP + 2 H+ + NADPH → IMP + NADP+ + Ammonium  (cytosol)
   Genes: 914139.3.1278.peg

53. IMP Dehydrogenase, EC 1.1.1.205
   H2O + IMP + NAD+ → H+ + NADH + Xanthosine 5-phosphate  (cytosol)
   Genes: 914139.3.1416_19.peg

54. GMP Synthase, EC 6.3.5.2
   ATP + L-glutamine + H2O + Xanthosine 5-phosphate → AMP + L-glutamate + GMP + 2 H+ + Diphosphate  (cytosol)
   Genes: 914139.3.2140_17.peg

Subsystem: Nucleotide interconversion